One subsystem of AGORA2 Clostridium butyricum 60E 3, a genome-scale metabolic model of Clostridium butyricum 60E 3, version 2.01: 6 reactions and 9 genes.

1. D-2,3-Dikety 4-deoxy-epi-inisitol dehydratase, EC 3.7.1.22
   D-2,3-Diketo 4-deoxy-epi-inositol + H2O → 5-Deoxy glucuronic acid + H+  (cytosol)
   Genes: HMPREF1084_RS09840

2. ATP:1D-Myo-Inositol-1, 3, 4-Trisphosphate 5-Phosphotransferase, EC 2.7.1.159
   ATP + 1D-myo-inositol 1,3,4-trisphosphate(6-) → ADP + H+ + 1D-myo-inositol 1,3,4,5-tetrakisphosphate(8-)  (cytosol)
   Genes: HMPREF1084_RS06260

3. inositol 2 dehydrogenase, EC 1.1.1.18
   myo-inositol + NAD+ → 2-Inosose + H+ + NADH  (cytosol)
   Genes: HMPREF1084_RS00365 or HMPREF1084_RS08845

4. Inositol-1, 3, 4-Trisphosphate 6-Kinase, EC 2.7.1.134
   ATP + 1D-myo-inositol 1,3,4-trisphosphate(6-) → ADP + H+ + myo-inositol 1,3,4,6-tetrakisphosphate(8-)  (cytosol)
   Genes: HMPREF1084_RS06260

5. ATP:1D-Myo-Inositol-1, 3, 4, 6-Tetrakisphosphate 5-Phosphotransferase, EC 2.7.1.140
   ATP + myo-inositol 1,3,4,6-tetrakisphosphate(8-) → ADP + H+ + myo-inositol 1,3,4,5,6-pentakisphosphate(10-)  (cytosol)
   Genes: HMPREF1084_RS18285 or FF104_RS16660 [WP_002582717.1]

6. myo-Inositol-hexakisphosphate 6-phosphohydrolase
   H2O + myo-inositol hexakisphosphate(12-) ⇌ myo-inositol 1,3,4,5,6-pentakisphosphate(10-) + phosphate  (cytosol)
   Genes: HMPREF1084_RS17470 or HMPREF1084_RS02140 or HMPREF1084_RS14760

Subsystem: Inositol phosphate metabolism